AGORA2 Salmonella enterica subsp enterica serovar Enteritidis str 642046 4 7: Vitamin B2 metabolism
Organism: Salmonella enterica subsp enterica serovar Enteritidis str 642046 4 7
15 reactions and 18 genes.

1. 3,4-Dihydroxy-2-butanone-4-phosphate synthase, EC 4.1.99.12
   D-ribulose 5-phosphate(2-) → 3,4-dihydroxy-2-butanone 4-phosphate + Formate + H+  (cytosol)
   Genes: 984219.3.2039_6.peg

2. riboflavin synthase, EC 2.5.1.9
   4-(1-D-Ribitylamino)-5-aminouracil + 3,4-dihydroxy-2-butanone 4-phosphate → 6,7-Dimethyl-8-(1-D-ribityl)lumazine + 2 H2O + phosphate  (cytosol)
   Genes: 984219.3.4431_8.peg

3. riboflavin synthase, EC 2.5.1.9
   2 6,7-Dimethyl-8-(1-D-ribityl)lumazine → 4-(1-D-Ribitylamino)-5-aminouracil + Riboflavin  (cytosol)
   Genes: 984219.3.561_10.peg

4. CTP:riboflavin 5-phosphotransferase
   CTP + Riboflavin ⇌ CDP + FMN + H+  (cytosol)
   Genes: WP_000706464.1

5. Acid Phosphatase (FMN), EC 3.1.3.2
   FMN + H2O → phosphate + Riboflavin  (cytosol)
   Genes: WP_000985570.1 or WP_000217902.1

6. Riboflavin Kinase, EC 2.7.1.26
   ATP + Riboflavin → ADP + FMN + H+  (cytosol)
   Genes: 984219.3.949_19_17.peg

7. FMN Adenylyltransferase, EC 2.7.7.2
   ATP + FMN + H+ → FAD + Diphosphate  (cytosol)
   Genes: 984219.3.949_19_17.peg

8. diaminohydroxyphosphoribosylaminopryrimidine deaminase (25drapp), EC 3.5.4.26
   2,5-Diamino-6-(ribosylamino)-4-(3H)-pyrimidinone 5-phosphate + H2O + H+ → 5-Amino-6-(5-phosphoribosylamino)uracil + Ammonium  (cytosol)
   Genes: 984219.3.4432_2_5.peg

9. 5-amino-6-(5-phosphoribosylamino)uracil reductase, EC 1.1.1.193
   5-Amino-6-(5-phosphoribosylamino)uracil + H+ + NADPH → 5-Amino-6-(5-phosphoribitylamino)uracil + NADP+  (cytosol)
   Genes: 984219.3.4432_2_5.peg

10. pyrimidine phosphatase, EC 3.1.3.-
   5-Amino-6-(5-phosphoribitylamino)uracil + H2O → 4-(1-D-Ribitylamino)-5-aminouracil + phosphate  (cytosol)

11. Ferroxidase, EC 1.16.3.1
   4 Fe2+ + 4 H+ + O2 → 4 Fe3+ + 2 H2O  (cytosol)
   Genes: SEEE4647_RS28060

12. GTP cyclohydrolase II, EC 3.5.4.25
   GTP + 3 H2O → 2,5-Diamino-6-hydroxy-4-(5-phosphoribosylamino)-pyrimidine + Formate + 2 H+ + Diphosphate  (cytosol)
   Genes: 984219.3.3762.peg

13. diaminohydroxyphosphoribosylaminopyrimidine deaminase, EC 3.5.4.26
   2,5-Diamino-6-hydroxy-4-(5-phosphoribosylamino)-pyrimidine + H2O + H+ → 5-Amino-6-(5-phosphoribosylamino)uracil + Ammonium  (cytosol)
   Genes: SEEE4647_RS44880 and SEEE4647_RS44880

14. GTP diphosphokinase, EC 2.7.6.5
   ATP + GTP → AMP + Guanosine 3-diphosphate 5-triphosphate + H+  (cytosol)
   Genes: SEEE4647_RS40400 or SEEE4647_RS32290

15. 5-Nucleotidase (dTMP), EC 3.1.3.35, 3.1.3.5, 3.1.3.89
   H2O + NMN → phosphate + N-Ribosylnicotinamide  (cytosol)
   Genes: (SEEE4647_RS44510 or SEEE4647_RS47550 or SEEE4647_RS26765 or SEEE4647_RS28775) or SEEE4647_RS36035

Genes: WP_000985570.1, WP_000217902.1, 984219.3.4432_2_5.peg, 984219.3.2039_6.peg, SEEE4647_RS44880, SEEE4647_RS28060, 984219.3.949_19_17.peg, 984219.3.3762.peg, SEEE4647_RS40400, SEEE4647_RS32290, SEEE4647_RS44510, SEEE4647_RS47550, SEEE4647_RS26765, SEEE4647_RS28775, SEEE4647_RS36035, WP_000706464.1, 984219.3.4431_8.peg, 984219.3.561_10.peg